Taurine and hypotaurine metabolism - Bacillus thuringiensis HD-771
KEGG pathway bti00430
Organism: Bacillus thuringiensis HD-771 (Prokaryotes > Bacteria > Bacilli > Bacillus)
Genes are placed on KEGG's reference pathway by orthology. The organism may not use every step.
Class: Metabolism > Metabolism of other amino acids

[Phosphate acetyltransferase-acetate kinase pathway, acetyl-CoA => acetate (module M00579, complete in this genome)]
Step 1: Acetyl-CoA <=> Acetyl phosphate. Acetyl-CoA + Orthophosphate <=> CoA + Acetyl phosphate (R00230, EC 2.3.1.8). Catalysed by phosphate acetyltransferase: eutD (BTG_21450).
Step 2: Acetyl phosphate <=> Acetate. ATP + Acetate <=> ADP + Acetyl phosphate (R00315, EC 2.7.2.1). Catalysed by acetate kinase: BTG_25675.

[Further reactions]
L-Glutamate => 2-Oxoglutarate. L-Glutamate + NAD+ + H2O <=> 2-Oxoglutarate + Ammonia + NADH + H+ (R00243, EC 1.4.1.2). Catalysed by glutamate dehydrogenase: BTG_13290.
Taurine + Pyruvate <=> Sulfoacetaldehyde + L-Alanine (R05652, EC 2.6.1.77). Catalysed by taurine-pyruvate aminotransferase: BTG_12680.
L-Alanine <=> Pyruvate. L-Alanine + NAD+ + H2O <=> Pyruvate + Ammonia + NADH + H+ (R00396, EC 1.4.1.1). Catalysed by alanine dehydrogenase: BTG_18190, BTG_25745.

[Modules complete in this genome]
Phosphate acetyltransferase-acetate kinase pathway, acetyl-CoA => acetate (M00579)
